AGORA2 Escherichia coli O104 H4 str Ec11 6006: Histidine metabolism
Organism: Escherichia coli O104 H4 str Ec11 6006
16 reactions and 18 genes.

1. ATP phosphoribosyltransferase (ATPPRT), EC 2.4.2.17
   ATP + 5-Phospho-alpha-D-ribose 1-diphosphate → Diphosphate + 1-(5-Phosphoribosyl)-ATP  (cytosol)
   Genes: 1240767.3.251_1.peg

2. phosphoribosyl-ATP pyrophosphatase (PRATPP), EC 3.6.1.31
   H2O + 1-(5-Phosphoribosyl)-ATP → H+ + Diphosphate + 1-(5-Phosphoribosyl)-AMP  (cytosol)
   Genes: 1240767.3.258_5_4.peg

3. phosphoribosyl-AMP cyclohydrolase (PRAMPC), EC 3.5.4.19
   H2O + 1-(5-Phosphoribosyl)-AMP → 1-(5-Phosphoribosyl)-5-[(5-phosphoribosylamino)methylideneamino]imidazole-4-carboxamide  (cytosol)
   Genes: 1240767.3.258_5_4.peg

4. 1-(5-phosphoribosyl)-5-[(5-phosphoribosylamino)methylideneamino)imidazole-4-carboxamide isomerase (PRMICI), EC 5.3.1.16
   1-(5-Phosphoribosyl)-5-[(5-phosphoribosylamino)methylideneamino]imidazole-4-carboxamide ⇌ 5-[(5-phospho-1-deoxyribulos-1-ylamino)methylideneamino]-1-(5-phosphoribosyl)imidazole-4-carboxamide  (cytosol)
   Genes: 1240767.3.256_6.peg

5. Imidazole-glycerol-3-phosphate synthase (IG3PS), EC 2.4.2.-
   L-glutamine + 5-[(5-phospho-1-deoxyribulos-1-ylamino)methylideneamino]-1-(5-phosphoribosyl)imidazole-4-carboxamide → 5-Amino-1-(5-Phospho-D-ribosyl)imidazole-4-carboxamide + D-erythro-1-(Imidazol-4-yl)glycerol 3-phosphate + L-glutamate + H+  (cytosol)
   Genes: 1240767.3.255_7.peg

6. imidazoleglycerol-phosphate dehydratase (IGPDH), EC 4.2.1.19
   D-erythro-1-(Imidazol-4-yl)glycerol 3-phosphate → H2O + 3-(Imidazol-4-yl)-2-oxopropyl phosphate  (cytosol)
   Genes: 1240767.3.254_11_8.peg

7. Histidinol-phosphate aminotransferase (EC 2.6.1.9) (HSTPTr)
   2-Oxoglutarate + L-Histidinol phosphate ⇌ L-glutamate + 3-(Imidazol-4-yl)-2-oxopropyl phosphate  (cytosol)
   Genes: 1240767.3.253_9.peg

8. formimidoylglutamase (FGLU), EC 3.5.3.8
   N-Formimidoyl-L-glutamate + H2O + H+ → Formamide + L-glutamate  (cytosol)
   Genes: BAE67_RS12485

9. histidinol-phosphatase (HISTP), EC 3.1.3.15
   H2O + L-Histidinol phosphate → L-Histidinol + phosphate  (cytosol)
   Genes: 1240767.3.254_11_8.peg

10. histidinol dehydrogenase (HISTD), EC 1.1.1.23
   H2O + L-Histidinol + 2 NAD+ → 3 H+ + L-histidine + 2 NADH  (cytosol)
   Genes: 1240767.3.252_15.peg

11. Histidine Decarboxylase (HISDC), EC 4.1.1.22, 4.1.1.28
   H+ + L-histidine → CO2 + Histamine  (cytosol)
   Genes: WP_001005579.1 or BAE67_RS12235

12. L-histidinol:NAD+ oxidoreductase (HISTDOX)
   L-Histidinol + NAD+ ⇌ H+ + L-Histidinal + NADH  (cytosol)
   Genes: (BAE67_RS01315 or WP_001386882.1) or (BAE67_RS01315 or WP_001386882.1)

13. L-histidinal:NAD+ oxidoreductase (HISTLOX)
   H2O + L-Histidinal + NAD+ → 2 H+ + L-histidine + NADH  (cytosol)
   Genes: (BAE67_RS01315 or WP_001386882.1) or (BAE67_RS01315 or WP_001386882.1)

14. Imidazole Acetaldeyde Dehydrogenase (IMACTD), EC 1.2.1.3
   H2O + imidazole-4-acetaldehyde + NAD+ → 2 H+ + imidazol-4-ylacetate + NADH  (cytosol)
   Genes: WP_000115944.1 or WP_000183978.1 or WP_000153502.1 or WP_001075711.1

15. iad[c] amidohydrolase (INHINDH), EC 3.5.1.4
   H2O + Indole-3-acetamide → indole-3-acetate + Ammonium  (cytosol)
   Genes: BAE67_RS16080

16. N-Formyl-L-aspartate amidohydrolase (NFASPAH)
   H2O + N-Formyl-L-aspartate ⇌ L-aspartate + Formate  (cytosol)
   Genes: BAE67_RS25640

Genes: 1240767.3.251_1.peg, BAE67_RS12485, WP_001005579.1, BAE67_RS12235, 1240767.3.252_15.peg, BAE67_RS01315, WP_001386882.1, 1240767.3.254_11_8.peg, 1240767.3.253_9.peg, 1240767.3.255_7.peg, WP_000115944.1, WP_000183978.1, WP_000153502.1, WP_001075711.1, BAE67_RS16080, BAE67_RS25640, 1240767.3.258_5_4.peg, 1240767.3.256_6.peg